# Tryptophan metabolism - Alteromonas sp. 4B03
KEGG pathway alts00380
Organism: Alteromonas sp. 4B03 (Prokaryotes > Bacteria > other Gammaproteobacteria > Alteromonas)
The steps and any description are KEGG's general ones. This genome's genes are matched to them by orthology.
Only part of this genome's gene assignments is listed here.
Class: Metabolism > Amino acid metabolism

[Reactions]
* 2-Oxoadipate => Glutaryl-CoA. 2-Oxoadipate + CoA + NAD+ <=> Glutaryl-CoA + CO2 + NADH + H+ (R01933, EC 1.2.1.-). Catalysed by dihydrolipoyl dehydrogenase: lpdA (VYL94_14710).
